Organism: Escherichia coli O103:H2 str. 12009
Category: Metabolic
Propagated by homology from PW000809

## Summary
Serine biosynthesis is a major metabolic pathway in E. coli. Its end product, serine, is not only used in protein synthesis, but also as a precursor for the biosynthesis of glycine, cysteine, tryptophan, and phospholipids. In addition, it directly or indirectly serves as a source of one-carbon units for the biosynthesis of various compounds. The biosynthesis of serine starts with 3-phosphoglyceric acid being metabolized by a NAD driven D-3-phosphoglycerate dehydrogenase / α-ketoglutarate reductase resulting in the release of a NADH, a hydrogen ion and a phosphohydroxypyruvic acid. The latter compound then interacts with an L-glutamic acid through a 3-phosphoserine aminotransferase / phosphohydroxythreonine aminotransferase resulting in oxoglutaric acid and DL-D-phosphoserine. The DL-D-phosphoserine can also be imported into the cytoplasm through a phosphonate ABC transporter. The DL-D-phosphoserine is dephosphorylated by interacting with a water molecule through a phosphoserine phosphatase resulting in the release of a phosphate and an L-serine L-serine is then metabolized by being dehydrated through either a L-serine dehydratase 2 or a L-serine dehydratase 1 resulting in the release of a water molecule, a hydrogen ion and a 2-aminoacrylic acid. The latter compound is an isomer of a 2-iminopropanoate which reacts spontaneously with a water molecule and a hydrogen ion resulting in the release of Ammonium and pyruvic acid. Pyruvic acid then interacts with a coenzyme A through a NAD driven pyruvate dehydrogenase complex resulting in the release of a NADH, a carbon dioxide and an acetyl-CoA.

Pathway: Serine Biosynthesis and Metabolism (PW357444)